Glutathione metabolism in Toxoplasma gondii ME49
Subsystem of Eremothecium_SEED_model (BioSystemsUM/merlinv4_paper), a genome-scale metabolic model of Toxoplasma gondii ME49. It holds 5 reactions and 15 genes.
The model file names no subsystems; reactions are grouped by the subsystem or pathway that their identifiers have in BiGG, VMH, KEGG or MetaCyc, so a group may be only a fragment of its pathway.

1. L cysteinylglycine dipeptidase (rxn00650_c0), EC 3.4.11.1, 3.4.11.2, 3.4.11.23
   H2O + Cys-Gly ⇌ Glycine + L-Cysteine  (cytosol_0)
   Genes: (TGME49_211330 or TGME49_257730 or TGME49_248850) or LAP [TGME49_290670] or (TGME49_221310 or TGME49_224460 or TGME49_224350)

2. gamma-L-Glutamyl-L-cysteine:glycine ligase (ADP-forming) (rxn00351_c0), EC 6.3.2.3
   ATP + Glycine + gamma-Glutamylcysteine → ADP + Phosphate + GSH + H+  (cytosol_0)
   Genes: TGME49_226800

3. glutathione:NADP+ oxidoreductase (rxn00086_c0), EC 1.6.4.2, 1.8.1.7
   NADP + 2 GSH ⇌ NADPH + H+ + Oxidized glutathione  (cytosol_0)
   Genes: TGME49_246920 or TGME49_309730 or TGME49_219130

4. Thiosulfate:thiol sulfurtransferase (rxn06060_c0), EC 2.8.1.3
   2 GSH + H2S2O3 ⇌ H+ + Sulfite + Oxidized glutathione + H2S  (cytosol_0)
   Genes: TGME49_286130 or AP2XII8 [TGME49_250800] or TGME49_294380 or TGME49_300120

5. L-Glutamate:L-cysteine gamma-ligase (ADP-forming) (rxn00646_c0), EC 6.3.2.2
   L-Cysteine + ATP + L-Glutamate → Phosphate + gamma-Glutamylcysteine + ADP + H+  (cytosol_0)
   Genes: unknown gene